AGORA2 Escherichia coli KTE109: Propanoate metabolism
Organism: Escherichia coli KTE109
17 reactions and 37 genes.

1. S Propane 1 2 diol dehydratase, EC 4.2.1.28
   (S)-propane-1,2-diol → H2O + Propanal  (cytosol)
   Genes: (WP_001256911.1 or WIA_RS11805) or (WIA_RS11795 or WP_001090586.1) or (WP_000405041.1 or WIA_RS11800)

2. 2-Hydroxybutyrate:NAD+ Oxidoreductase, EC 1.1.1.27
   2-Hydroxybutyrate + NAD+ ⇌ 2-Oxobutanoate + H+ + NADH  (cytosol)
   Genes: WIA_RS04035

3. 2-Oxobutanoate formate lyase, EC 2.3.1.54
   2-Oxobutanoate + CoA → Formate + Propanoyl-CoA  (cytosol)
   Genes: (WIA_RS06510 or WIA_RS02175 or WIA_RS17515) or WIA_RS06510

4. 2-Methylcitrate Synthase, EC 2.3.3.5
   H2O + Oxaloacetate + Propanoyl-CoA → 2-methylcitrate(3-) + CoA + H+  (cytosol)
   Genes: (WIA_RS19615 or WP_001285906.1) or WIA_RS01870

5. 2-methylcitrate dehydratase, EC 4.2.1.79
   2-methylcitrate(3-) → (Z)-but-2-ene-1,2,3-tricarboxylate + H2O  (cytosol)
   Genes: WP_000126706.1 or WIA_RS19610

6. 2-methylisocitrate dehydratase, EC 4.2.1.99
   (Z)-but-2-ene-1,2,3-tricarboxylate + H2O → (2S,3R)-3-hydroxybutane-1,2,3-tricarboxylate  (cytosol)

7. methylisocitrate lyase, EC 4.1.3.30
   (2S,3R)-3-hydroxybutane-1,2,3-tricarboxylate ⇌ Pyruvate + Succinate  (cytosol)
   Genes: WP_000052194.1 or WIA_RS19620

8. Malonyl CoA pyruvate carboxytransferase
   Malonyl-CoA + Pyruvate ⇌ Acetyl-CoA + Oxaloacetate  (cytosol)
   Genes: WIA_RS00655

9. S 2 Methyl 3 oxopropanoyl CoA pyruvate carboxyltransferase
   (S)-methylmalonyl-CoA(5-) + Pyruvate ⇌ Oxaloacetate + Propanoyl-CoA  (cytosol)
   Genes: WIA_RS00655

10. Propanoyl-CoA:acetyl-CoA C-acyltransferase
   choloyl-CoA(4-) + Propanoyl-CoA ⇌ 3alpha,7alpha,12alpha-trihydroxy-24-oxo-5beta-cholestan-26-oyl-CoA(4-) + CoA  (cytosol)
   Genes: WIA_RS19590 or WP_001298545.1

11. Phosphate acetyltransferase, EC 2.3.1.8
   phosphate + Propanoyl-CoA → CoA + Propanoyl phosphate  (cytosol)
   Genes: WP_000086709.1 or WP_000584520.1 or WIA_RS10365

12. Propionate kinase, EC 2.7.2.1
   ADP + Propanoyl phosphate ⇌ ATP + Propionate  (cytosol)
   Genes: (WIA_RS06505 or WP_000095707.1 or WIA_RS10370) or (WIA_RS06505 or WP_001298325.1) or (WIA_RS06505 or WP_001298325.1)

13. Acetate Coenzyme A Ligase (ADP-Forming), EC 6.2.1.13
   ATP + CoA + Propionate → ADP + phosphate + Propanoyl-CoA  (cytosol)
   Genes: (WP_000078223.1 or WIA_RS01520) and (WP_000010261.1 or WIA_RS19605)

14. Acetyl Coenzyme A Synthase (Propionate), EC 6.2.1.17
   ATP + CoA + Propionate → AMP + Propanoyl-CoA + Diphosphate  (cytosol)
   Genes: WP_000010261.1 or WIA_RS19605

15. 3-Hydroxypropionate Dehydrogenase, EC 1.1.1.59
   3-hydroxypropionate + NAD+ ⇌ H+ + 3-oxopropanoate + NADH  (cytosol)
   Genes: WIA_RS14390

16. 3-Oxopropanoate:NADP+ oxidoreductase (decarboxylating, CoA-acetylating)
   CoA + 3-oxopropanoate + NADP+ ⇌ H+ + Malonyl-CoA + NADPH  (cytosol)
   Genes: WP_001289178.1 or WIA_RS04965 or WP_000799956.1

17. Acetoacetyl Coenzyme A:Acetate Coa-Transferase, EC 6.2.1.16
   Acetoacetate + ATP + CoA → Acetoacetyl-CoA + AMP + Diphosphate  (cytosol)
   Genes: (WP_001443143.1 or WIA_RS13030) and unknown gene